1380767.3 (emmamglass/Bacterial_Pathogens_GENRE_Database): One carbon pool by folate
Organism: Campylobacter jejuni subsp. jejuni 00-2426
7 reactions and 6 genes.
The model file names no subsystems; reactions are grouped by the subsystem or pathway that their identifiers have in BiGG, VMH, KEGG or MetaCyc, so a group may be only a fragment of its pathway.
Gene identifiers with a prefix, such as cji:CJSA_0810, appear to be sequence matches in KEGG and can belong to other species.

- H+ + 10-Formyltetrahydrofolate <-> H2O + 5-10-Methenyltetrahydrofolate in the cytosol. Methenyltetrahydrofolate Cyclohydrolase (EC 3.5.4.9), encoded by cji:CJSA_0810 or pbk:Back11_04660.
- N-Formyl-GAR + 2 H+ + Tetrahydrofolate <-> 5-10-Methenyltetrahydrofolate + GAR + H2O in the cytosol. N2-Formyl-N1-(5-phospho-D-ribosyl)glycinamide formyltransferase (EC 2.1.2.2), encoded by cji:CJSA_0177.
- NADPH + 5-10-Methenyltetrahydrofolate <-> 5-10-Methylenetetrahydrofolate + NADP in the cytosol. Methylenetetrahydrofolate Dehydrogenase (Nadp+) (EC 1.5.1.5), encoded by cji:CJSA_0810 or pbk:Back11_04660.
- NADH + H+ + 5-10-Methylenetetrahydrofolate <-> NAD + 5-Methyltetrahydrofolate in the cytosol. 5-Methyltetrahydrofolate:Nad+ Oxidoreductase (EC 1.5.1.20), encoded by cje:Cj1202.
- NADPH + H+ + 5-10-Methylenetetrahydrofolate <-> NADP + 5-Methyltetrahydrofolate in the cytosol. 5,10-methylenetetrahydrofolate reductase (FADH)-(NADP) (EC 1.5.1.20), encoded by cje:Cj1202.
- L-Methionyl-tRNA + 10-Formyltetrahydrofolate <-> N-Formylmethionyl-tRNA + H+ + Tetrahydrofolate in the cytosol. 10-Formyltetrahydrofolate:L-methionyl-tRNA N-formyltransferase (EC 2.1.2.9), encoded by exm:U719_10860 or cje:Cj0098.
- Folate + 2 NADPH + 2 H+ <-> 2 NADP + Tetrahydrofolate in the cytosol. 5,6,7,8-Tetrahydrofolate:Nadp+ Oxidoreductase (EC 1.5.1.3), no gene assigned.

Genes: cji:CJSA_0177, cji:CJSA_0810, pbk:Back11_04660, exm:U719_10860, cje:Cj0098, cje:Cj1202